AGORA2 Escherichia coli KTE90: Fluorobenzoate degradation
Organism: Escherichia coli KTE90
3 reactions and 1 gene.

1. 3-fluorocyclohexadiene-cis,cis-1,2-diol-1-carboxylate:NAD+oxidoreductase (decarboxylating) (3FCHDCOR)
   3-Fluorocyclohexadiene-cis,cis-1,2-diol-1-carboxylate + NAD+ → 3-Fluorocatechol + CO2 + NADH  (cytosol)
   Genes: WP_000347664.1

2. 4-fluorocyclohexadiene-cis,cis-1,2-diol-1-carboxylate:NAD+oxidoreductase (decarboxylating) (4FCHDCOR)
   4-Fluorocyclohexadiene-cis,cis-1,2-diol-1-carboxylate + NAD+ ⇌ 4-Fluorocatechol + CO2 + NADH  (cytosol)
   Genes: WP_000347664.1

3. 5-Fluorocyclohexadiene-cis,cis-1,2-diol-1-carboxylate:NAD+oxidoreductase (decarboxylating) (5FCHDCOR)
   5-Fluorocyclohexadiene-cis,cis-1,2-diol-1-carboxylate + NAD+ ⇌ 4-Fluorocatechol + CO2 + NADH  (cytosol)
   Genes: WP_000347664.1